Fatty Acid Biosynthesis in Yarrowia lipolytica
Subsystem of Genome-scale model of Yarrowia lipolytica W29 (yhong075-sketch/iyali26_gem), a genome-scale metabolic model of Yarrowia lipolytica. It holds 16 reactions and 6 genes.

reaction | equation | compartment | EC | gene rule | PMID
fatty acyl ACP hydrolase | H2O + Octanoyl_ACP -> octanoate + ACP | cytoplasm | 1.1.1.100, 1.3.1.9, 2.3.1.38, 2.3.1.39, 2.3.1.41, 2.3.1.86, 3.1.2.14, 4.2.1.59 | COBRAProtein878 and YALI1_B25427g | -
fatty acyl ACP synthase n C100ACP mitochondrial | 2 H+_p+1 + 2 NADPH + carboxyacetyl-ACP + octanoyl-ACP -> H2O + CO2 + 2 NADP(+)_C21H28N7O17P3 + ACP1 + Decanoyl_ACP | mitochondria | - | YALI1_D18037g and YALI1_D32594g and YALI1_F38317g and YALI1_C27933g | -
fatty acyl ACP synthase n C120ACP mitochondrial | 2 H+_p+1 + 2 NADPH + carboxyacetyl-ACP + Decanoyl_ACP -> H2O + CO2 + 2 NADP(+)_C21H28N7O17P3 + ACP1 + Dodecanoyl_ACP | mitochondria | - | YALI1_D18037g and YALI1_D32594g and YALI1_F38317g and YALI1_C27933g | -
fatty acyl ACP synthase n C140ACP mitochondrial | 2 H+_p+1 + 2 NADPH + carboxyacetyl-ACP + Dodecanoyl_ACP -> H2O + CO2 + 2 NADP(+)_C21H28N7O17P3 + ACP1 + Myristoyl_ACP | mitochondria | - | YALI1_D18037g and YALI1_D32594g and YALI1_F38317g and YALI1_C27933g | -
fatty acyl ACP synthase n C160ACP mitochondrial | 2 H+_p+1 + 2 NADPH + carboxyacetyl-ACP + Myristoyl_ACP -> H2O + CO2 + 2 NADP(+)_C21H28N7O17P3 + ACP1 + Palmitoyl_ACP | mitochondria | - | YALI1_D18037g and YALI1_D32594g and YALI1_F38317g and YALI1_C27933g | -
fatty acyl ACP synthase n C161ACP mitochondrial | 3 H+_p+1 + oxygen + 3 NADPH + carboxyacetyl-ACP + Myristoyl_ACP -> 3 H2O + CO2 + 3 NADP(+)_C21H28N7O17P3 + ACP1 + cis hexadec 9 enoyl acyl carrier protein n C161 | mitochondria | - | YALI1_D18037g and YALI1_D32594g and YALI1_F38317g and YALI1_C27933g | -
fatty acyl ACP synthase n C141ACP mitochondrial | 3 H+_p+1 + oxygen + 3 NADPH + carboxyacetyl-ACP + Dodecanoyl_ACP -> 3 H2O + CO2 + 3 NADP(+)_C21H28N7O17P3 + ACP1 + cis tetradec 7 enoyl acyl carrier protein n C141 | mitochondria | - | YALI1_D18037g and YALI1_D32594g and YALI1_F38317g and YALI1_C27933g | -
fatty acyl ACP hydrolase | H2O + Decanoyl_ACP -> decanoate + ACP | cytoplasm | 1.1.1.100, 1.3.1.9, 2.3.1.38, 2.3.1.39, 2.3.1.41, 2.3.1.86, 3.1.2.14, 4.2.1.59 | COBRAProtein878 and YALI1_B25427g | -
fatty acyl ACP hydrolase | H2O + Dodecanoyl_ACP -> laurate + ACP | cytoplasm | 1.1.1.100, 1.3.1.9, 2.3.1.38, 2.3.1.39, 2.3.1.41, 2.3.1.86, 3.1.2.14, 4.2.1.59 | COBRAProtein878 and YALI1_B25427g | -
fatty acyl ACP hydrolase | H2O + Myristoyl_ACP -> myristate + ACP | cytoplasm | 1.1.1.100, 1.3.1.9, 2.3.1.38, 2.3.1.39, 2.3.1.41, 2.3.1.86, 3.1.2.14, 4.2.1.59 | COBRAProtein878 and YALI1_B25427g | -
fatty acyl ACP hydrolase | H2O + cis tetradec 7 enoyl acyl carrier protein n C141 -> ACP + myristoleate | cytoplasm | 1.1.1.100, 1.3.1.9, 2.3.1.38, 2.3.1.39, 2.3.1.41, 2.3.1.86, 3.1.2.14, 4.2.1.59 | COBRAProtein878 and YALI1_B25427g | -
fatty acyl ACP hydrolase | H2O + Palmitoyl_ACP -> palmitate + ACP | cytoplasm | 1.1.1.100, 1.3.1.9, 2.3.1.38, 2.3.1.39, 2.3.1.41, 2.3.1.86, 3.1.2.14, 4.2.1.59 | COBRAProtein878 and YALI1_B25427g | -
fatty acyl ACP hydrolase | H2O + cis hexadec 9 enoyl acyl carrier protein n C161 -> palmitoleate + ACP | cytoplasm | 1.1.1.100, 1.3.1.9, 2.3.1.38, 2.3.1.39, 2.3.1.41, 2.3.1.86, 3.1.2.14, 4.2.1.59 | COBRAProtein878 and YALI1_B25427g | -
fatty acyl ACP hydrolase | H2O + Octadecanoyl_ACP -> stearate + ACP | cytoplasm | 1.1.1.100, 1.3.1.9, 2.3.1.38, 2.3.1.39, 2.3.1.41, 2.3.1.86, 3.1.2.14, 4.2.1.59 | COBRAProtein878 and YALI1_B25427g | -
fatty acyl ACP hydrolase | H2O + cis octadec 11 enoyl acyl carrier protein -> oleate + ACP | cytoplasm | 1.1.1.100, 1.3.1.9, 2.3.1.38, 2.3.1.39, 2.3.1.41, 2.3.1.86, 3.1.2.14, 4.2.1.59 | COBRAProtein878 and YALI1_B25427g | -
fatty acyl ACP hydrolase | H2O + Octadecynoyl_ACP -> ACP + octadecadienoate | cytoplasm | 1.1.1.100, 1.3.1.9, 2.3.1.38, 2.3.1.39, 2.3.1.41, 2.3.1.86, 3.1.2.14, 4.2.1.59 | COBRAProtein878 and YALI1_B25427g | -

Genes: COBRAProtein878, YALI1_B25427g, YALI1_D18037g, YALI1_D32594g, YALI1_F38317g, YALI1_C27933g